One subsystem of EMBL GEMs Parasutterella excrementihominis YIT 11859, a genome-scale metabolic model of Parasutterella excrementihominis YIT 11859: 5 reactions and 2 genes.
The model file names no subsystems; reactions are grouped by the subsystem or pathway that their identifiers have in BiGG, VMH, KEGG or MetaCyc, so a group may be only a fragment of its pathway.

- N2-Acetyl-L-ornithine + H2O => Acetate + L Ornithine in the cytosol. Acetylornithine deacetylase (EC 3.5.1.14, 3.5.1.16), encoded by HMPREF9439_RS07725.
- Carbamoyl phosphate + L Ornithine <=> L-Citrulline + H+ + Phosphate in the cytosol. Ornithine carbamoyltransferase (EC 2.1.3.3), no gene assigned.
- L-Glutamate + 3-(Imidazol-4-yl)-2-oxopropyl phosphate => 2-Oxoglutarate + H+ + L-Histidinol phosphate in the cytosol. Histidinol phosphate transaminase (EC 2.6.1.9), encoded by hisC.
- H2O + S-Ribosyl-L-homocysteine => L-Homocysteine + D-Ribose in the cytosol. 5 deoxyribos 5 ylhomocysteinase (EC 4.4.1.21), no gene assigned.
- O-Succinyl-L-homoserine + Methanethiol => H+ + L-Methionine + Succinate in the cytosol. O succinylhomoserine lyase  methanethiol (EC 4.2.99.9), no gene assigned.

Subsystem: Amino acids and related molecules